Pathway: Carbapenem biosynthesis - Actinoplanes sp. NBRC 14428
KEGG pathway actr00332
Organism: Actinoplanes sp. NBRC 14428 (Prokaryotes > Bacteria > Actinomycetota > Actinoplanes)
Genes are placed on KEGG's reference pathway by orthology. The organism may not use every step.
Class: Metabolism > Biosynthesis of other secondary metabolites

Carbapenems are broad-spectrum beta-lactam antibiotics, which are often considered as the antibiotics of last resort. A naturally occurring carbapenem, thienamycin, was first discovered in Streptomyces cattleya. This diagram shows how a simple carbapenem, carbapenem-3-carboxylate, is synthesized from malonyl-CoA and pyrroline-5-carboxylate. For structurally complex carbapenems, such as thienamycin, olivanic acid, epi-thienamycin and carbapenems of the OA-6129 group, uncertainty remains about the mechanism and timing for the inversion of the C-5 carbapenam bridgehead, the desaturation of the C-2/C-3 bond and the attachment of the C-2 and C-6 side chains.

Reactions:
L-Glutamate => L-Glutamyl 5-phosphate. ATP + L-Glutamate <=> ADP + L-Glutamyl 5-phosphate (R00239, EC 2.7.2.11). Catalysed by glutamate 5-kinase: proB (Asp14428_39170).
L-Glutamyl 5-phosphate => L-Glutamate 5-semialdehyde. L-Glutamate 5-semialdehyde + Orthophosphate + NADP+ <=> L-Glutamyl 5-phosphate + NADPH + H+ (R03313, EC 1.2.1.41). Catalysed by glutamate-5-semialdehyde dehydrogenase: proA (Asp14428_39180).
